AGORA2 Bacillus subtilis str 168: Transport, extracellular (part 2 of 2)
Organism: Bacillus subtilis str 168
236 reactions and 201 genes.

reaction | equation | compartment | EC | gene rule | PMID
GLYMETabc: Glycyl-L-methionine transport via ABC system | ATP [cytosol] + Glycyl-L-methionine [extracellular space] + H2O [cytosol] => ADP [cytosol] + Glycyl-L-methionine [cytosol] + H+ [cytosol] + phosphate [cytosol] | several | - | (g.423.peg.955 or g.423.peg.722 or g.423.peg.183) or (g.423.peg.819 or g.423.peg.980) or (g.423.peg.642 or g.423.peg.305) or g.423.peg.198 or (g.423.peg.606 or g.423.peg.874 or g.423.peg.426) | -
GLYPHEabc: Glycyl-L-phenylalanine transport via ABC system | ATP [cytosol] + Glycylphenylalanine [extracellular space] + H2O [cytosol] => ADP [cytosol] + Glycylphenylalanine [cytosol] + H+ [cytosol] + phosphate [cytosol] | several | - | (g.423.peg.955 or g.423.peg.183 or g.423.peg.722) or (g.423.peg.980 or g.423.peg.819) or (g.423.peg.642 or g.423.peg.305) or g.423.peg.198 or (g.423.peg.606 or g.423.peg.874 or g.423.peg.426) | -
GLYPROabc: Glycyl-L-proline transport via ABC system | ATP [cytosol] + Glycylproline [extracellular space] + H2O [cytosol] => ADP [cytosol] + Glycylproline [cytosol] + H+ [cytosol] + phosphate [cytosol] | several | - | (g.423.peg.955 or g.423.peg.722 or g.423.peg.183) or (g.423.peg.980 or g.423.peg.819) or (g.423.peg.305 or g.423.peg.642) or g.423.peg.198 or (g.423.peg.426 or g.423.peg.606 or g.423.peg.874) | -
GLYTYRabc: Glycyl-L-tyrosine transport via ABC system | ATP [cytosol] + Glycyl-L-tyrosine [extracellular space] + H2O [cytosol] => ADP [cytosol] + Glycyl-L-tyrosine [cytosol] + H+ [cytosol] + phosphate [cytosol] | several | - | (g.423.peg.955 or g.423.peg.722 or g.423.peg.183) or (g.423.peg.980 or g.423.peg.819) or (g.423.peg.642 or g.423.peg.305) or g.423.peg.198 or (g.423.peg.874 or g.423.peg.606 or g.423.peg.426) | -
GLYt2r: Glycine Reversible Transport via Proton Symport | Glycine [extracellular space] + H+ [extracellular space] <=> Glycine [cytosol] + H+ [cytosol] | several | - | 224308.113.2797_7.peg or 224308.113.576_7.peg | -
GLYt4r: glycine reversible transport via sodium symport | Glycine [extracellular space] + Sodium [extracellular space] <=> Glycine [cytosol] + Sodium [cytosol] | several | - | g.423.peg.4285 | -
GUAt2: guanine transport in via proton symport | Guanine [extracellular space] + H+ [extracellular space] => Guanine [cytosol] + H+ [cytosol] | several | - | - | -
H2Ot: H2O Transport via Diffusion | H2O [extracellular space] <=> H2O [cytosol] | several | - | - | -
H2St: h2s transport (diffusion) | Hydrogen sulfide [extracellular space] <=> Hydrogen sulfide [cytosol] | several | - | - | -
HEMEti: Heme transport via ABC system | ATP [cytosol] + H2O [cytosol] + Protoheme [extracellular space] => ADP [cytosol] + H+ [cytosol] + Protoheme [cytosol] + phosphate [cytosol] | several | 3.6.3.41 | g.423.peg.4106 and g.423.peg.4177 and (g.423.peg.4158 or g.423.peg.782) | -
HEXSabc: hexanesulfonate transport via ABC system | ATP [cytosol] + H2O [cytosol] + hexanesulfonate [extracellular space] => ADP [cytosol] + H+ [cytosol] + hexanesulfonate [cytosol] + phosphate [cytosol] | several | - | g.423.peg.4194 and g.423.peg.4238 and g.423.peg.4155 | -
HG2abc: Mercury (Hg+2) ABC transporter | ATP [cytosol] + H2O [cytosol] + Hg2+ [cytosol] => ADP [cytosol] + H+ [cytosol] + Hg2+ [extracellular space] + phosphate [cytosol] | several | - | g.423.peg.2193 or g.423.peg.2097 | -
HMPyrABC: Hydroxymethylpyrimidine transport via ABC | 4-Amino-5-hydroxymethyl-2-methylpyrimidine [extracellular space] + ATP [cytosol] + H2O [cytosol] => 4-Amino-5-hydroxymethyl-2-methylpyrimidine [cytosol] + ADP [cytosol] + H+ [cytosol] + phosphate [cytosol] | several | - | 224308.113.1367_29.peg or 224308.113.1368_26.peg | -
HYXNti: Hypoxanthine transport irreversible | Hypoxanthine [extracellular space] => Hypoxanthine [cytosol] | several | - | g.423.peg.2072 | -
ILEt2: L isoleucine transport in via proton symport | H+ [extracellular space] + L-isoleucine [extracellular space] => H+ [cytosol] + L-isoleucine [cytosol] | several | - | g.423.peg.1197 or g.423.peg.2985 | -
ILEtec: Transport of L-Isoleucine  via Diffusion | L-isoleucine [extracellular space] <=> L-isoleucine [cytosol] | several | - | 224308.113.2755_30.peg | -
INSTt2r: Transport of Inositol via Proton Symport | H+ [extracellular space] + myo-inositol [extracellular space] <=> H+ [cytosol] + myo-inositol [cytosol] | several | 2.6.1.42 | (g.423.peg.3738 or g.423.peg.3037 or g.423.peg.4199 or g.423.peg.967 or g.423.peg.3947) or g.423.peg.3300 | -
INSt2: Inosine Transport in via Proton Symport, Reversible | H+ [extracellular space] + Inosine [extracellular space] <=> H+ [cytosol] + Inosine [cytosol] | several | - | g.423.peg.3636 or g.423.peg.3579 | -
ISETACabc: isethionate transport via ABC system | ATP [cytosol] + H2O [cytosol] + Isethionic acid [extracellular space] => ADP [cytosol] + H+ [cytosol] + Isethionic acid [cytosol] + phosphate [cytosol] | several | - | g.423.peg.4155 and g.423.peg.4238 and g.423.peg.4194 | -
ISNZDp: Isoniazid permease | Isoniazid [extracellular space] <=> Isoniazid [cytosol] | several | - | - | -
LACTLt: Lactulose transport via proton symport | H+ [extracellular space] + Lactulose [extracellular space] <=> H+ [cytosol] + Lactulose [cytosol] | several | - | - | -
LCTSabc: lactose transport via ABC system (import) | ATP [cytosol] + H2O [cytosol] + Lactose [extracellular space] => ADP [cytosol] + H+ [cytosol] + Lactose [cytosol] + phosphate [cytosol] | several | - | g.423.peg.4145 and g.423.peg.4227 and g.423.peg.4114 | -
LCYSTabc: L-cysteate transport via ABC system | L-cysteate(1-) [extracellular space] + ATP [cytosol] + H2O [cytosol] => L-cysteate(1-) [cytosol] + ADP [cytosol] + H+ [cytosol] + phosphate [cytosol] | several | - | g.423.peg.4238 and g.423.peg.4194 and g.423.peg.4155 | -
LEUt2r: L-leucine reversible transport via proton symport | H+ [extracellular space] + L-leucine [extracellular space] <=> H+ [cytosol] + L-leucine [cytosol] | several | - | g.423.peg.2985 or g.423.peg.1197 | -
LYSt3r: L-lysine transport out via proton antiport reversible | H+ [extracellular space] + L-lysine [cytosol] <=> H+ [cytosol] + L-lysine [extracellular space] | several | - | g.423.peg.229 | -
L_LACt2r: L-Lactate Reversible Transport via Proton Symport | H+ [extracellular space] + L-lactate [extracellular space] <=> H+ [cytosol] + L-lactate [cytosol] | several | - | g.423.peg.2885 or g.423.peg.2065 | -
MALNAt: na1[c]/malate symporter | L-malate [extracellular space] + Sodium [extracellular space] <=> L-malate [cytosol] + Sodium [cytosol] | several | - | g.423.peg.4174 | -
MALTHXabc: maltohexaose transport via ABC system | ATP [cytosol] + H2O [cytosol] + Maltohexaose [extracellular space] => ADP [cytosol] + H+ [cytosol] + Maltohexaose [cytosol] + phosphate [cytosol] | several | - | (g.423.peg.2454 or g.423.peg.2778) or (g.423.peg.2374 or g.423.peg.2874) or g.423.peg.2052 or (g.423.peg.2373 or g.423.peg.2513) | -
MALTTRabc: Maltotriose transport via ABC system | ATP [cytosol] + H2O [cytosol] + maltotriose [extracellular space] => ADP [cytosol] + H+ [cytosol] + maltotriose [cytosol] + phosphate [cytosol] | several | 3.6.3 | (g.423.peg.2513 or g.423.peg.2373) and g.423.peg.2052 and (g.423.peg.2874 or g.423.peg.2374) and (g.423.peg.2778 or g.423.peg.2454) | -
MALTabc: maltose transport via ABC system | ATP [cytosol] + H2O [cytosol] + Maltose [extracellular space] => ADP [cytosol] + H+ [cytosol] + Maltose [cytosol] + phosphate [cytosol] | several | 3.6.3.19 | g.423.peg.2052 or (g.423.peg.2684 and g.423.peg.2391 and g.423.peg.2935) or (g.423.peg.2958 or g.423.peg.3376) or (g.423.peg.4145 and g.423.peg.4227 and g.423.peg.4114) or ((g.423.peg.2874 or g.423.peg.2374) and (g.423.peg.2778 or g.423.peg.2454) and (g.423.peg.2513 or g.423.peg.2373)) | -
MALTpts: maltose transport via PEP:Pyr PTS | Maltose [extracellular space] + Phosphoenolpyruvate [cytosol] => Maltose 6-phosphate [cytosol] + Pyruvate [cytosol] | several | - | unknown gene and g.423.peg.853 and unknown gene and g.423.peg.637 | -
MALt2: L malate transport in via proton symport | H+ [extracellular space] + L-malate [extracellular space] => H+ [cytosol] + L-malate [cytosol] | several | - | g.423.peg.3139 or g.423.peg.4174 | -
MANTRabc: mannotriose transport via ABC transporter | ATP [cytosol] + H2O [cytosol] + mannotriose (beta-1,4) [extracellular space] => ADP [cytosol] + H+ [cytosol] + mannotriose (beta-1,4) [cytosol] + phosphate [cytosol] | several | - | - | -
MANabc: mannose transport via ABC transporter | ATP [cytosol] + H2O [cytosol] + D-Mannose [extracellular space] => ADP [cytosol] + H+ [cytosol] + D-Mannose [cytosol] + phosphate [cytosol] | several | - | - | -
MANt2r: D-mannose transport in via proton symport reversible | H+ [extracellular space] + D-Mannose [extracellular space] <=> H+ [cytosol] + D-Mannose [cytosol] | several | - | g.423.peg.286 | -
MANpts: D-mannose transport via PEP:Pyr PTS | D-Mannose [extracellular space] + Phosphoenolpyruvate [cytosol] => D-Mannose 6-phosphate [cytosol] + Pyruvate [cytosol] | several | - | g.423.peg.2927 or ((g.423.peg.987 or g.423.peg.2344) and g.423.peg.637 and (g.423.peg.987 or g.423.peg.2091) and g.423.peg.853 and (g.423.peg.2255 or g.423.peg.987)) | -
MEOHt2: Methanol Diffusion | methanol [extracellular space] <=> methanol [cytosol] | several | - | - | -
METALAabc: L-methionyl-L-alanine transport via ABC system | ATP [cytosol] + H2O [cytosol] + L-methionyl-L-alanine [extracellular space] => ADP [cytosol] + H+ [cytosol] + L-methionyl-L-alanine [cytosol] + phosphate [cytosol] | several | - | (g.423.peg.955 or g.423.peg.183 or g.423.peg.722) or (g.423.peg.980 or g.423.peg.819) or (g.423.peg.642 or g.423.peg.305) or g.423.peg.198 or (g.423.peg.426 or g.423.peg.874 or g.423.peg.606) | -
METDabc: D-methionine transport via ABC system | ATP [cytosol] + H2O [cytosol] + D-Methionine [extracellular space] => ADP [cytosol] + H+ [cytosol] + D-Methionine [cytosol] + phosphate [cytosol] | several | - | unknown gene and g.423.peg.2275 and (g.423.peg.4175 or g.423.peg.2078) | -
METSOX1abc: L-methionine S-oxide transport via ABC system | ATP [cytosol] + H2O [cytosol] + L-Methionine Sulfoxide [extracellular space] => ADP [cytosol] + H+ [cytosol] + L-Methionine Sulfoxide [cytosol] + phosphate [cytosol] | several | - | (g.423.peg.4175 or g.423.peg.2078) and g.423.peg.2275 and unknown gene | -
METSOX2abc: L-methionine R-oxide transport via ABC system | ATP [cytosol] + H2O [cytosol] + L-methionine-R-sulfoxide [extracellular space] => ADP [cytosol] + H+ [cytosol] + L-methionine-R-sulfoxide [cytosol] + phosphate [cytosol] | several | - | g.423.peg.2275 and (g.423.peg.4175 or g.423.peg.2078) and unknown gene | -
METabc: L-methionine transport via ABC system | ATP [cytosol] + H2O [cytosol] + L-methionine [extracellular space] => ADP [cytosol] + H+ [cytosol] + L-methionine [cytosol] + phosphate [cytosol] | several | - | 224308.113.942_25.peg | -
MK8t: Menaquinone Secretion/ Uptake (Menaquinone 8) | Menaquinone 8 [cytosol] <=> Menaquinone 8 [extracellular space] | several | - | - | -
MNLpts: mannitol transport via PEP:Pyr PTS | D-Mannitol [extracellular space] + Phosphoenolpyruvate [cytosol] => D-Mannitol 1-phosphate [cytosol] + Pyruvate [cytosol] | several | - | g.423.peg.3571 and g.423.peg.637 and (g.423.peg.3699 or g.423.peg.3571) and g.423.peg.853 and g.423.peg.3571 | -
MNabc: manganese transport via ABC system | ATP [cytosol] + H2O [cytosol] + Mn2+ [extracellular space] => ADP [cytosol] + H+ [cytosol] + Mn2+ [cytosol] + phosphate [cytosol] | several | 3.6.3.35 | g.423.peg.2653 and g.423.peg.2404 and g.423.peg.2261 and g.423.peg.2622 | -
MNt2: manganese transport in via proton symport | H+ [extracellular space] + Mn2+ [extracellular space] => H+ [cytosol] + Mn2+ [cytosol] | several | - | g.423.peg.3118 | -
MOBDabc: molybdate transport via ABC system | ATP [cytosol] + H2O [cytosol] + Molybdate [extracellular space] => ADP [cytosol] + H+ [cytosol] + Molybdate [cytosol] + phosphate [cytosol] | several | 3.6.3.29 | g.423.peg.2323 | -
MOPSabc: MOPS transport via ABC system | ATP [cytosol] + H2O [cytosol] + 3-(n-Morpholino)Propanesulfonic Acid [extracellular space] => ADP [cytosol] + H+ [cytosol] + 3-(n-Morpholino)Propanesulfonic Acid [cytosol] + phosphate [cytosol] | several | - | g.423.peg.4155 and g.423.peg.4194 and g.423.peg.4238 | -
MQN7te: Menaquinone 7 secretion | Menaquinone 7 [cytosol] => Menaquinone 7 [extracellular space] | several | - | - | -
MSO3abc: methanesulfonate transport via ABC system (periplasm) | ATP [cytosol] + H2O [cytosol] + methanesulfonate [extracellular space] => ADP [cytosol] + H+ [cytosol] + methanesulfonate [cytosol] + phosphate [cytosol] | several | - | g.423.peg.4155 and g.423.peg.4194 and g.423.peg.4238 | -
NACt2r: Nicotinic acid transport by proton symport reversible | H+ [cytosol] + Nicotinate [cytosol] <=> H+ [extracellular space] + Nicotinate [extracellular space] | several | - | - | -
NAt3: sodium transport out via proton antiport | H+ [extracellular space] + Sodium [cytosol] => H+ [cytosol] + Sodium [extracellular space] | several | - | (g.423.peg.2710 and unknown genes and g.423.peg.2589 and unknown genes or (g.423.peg.497 or g.423.peg.2012 or g.423.peg.787) or ((g.423.peg.497 or g.423.peg.2012 or g.423.peg.787) and g.423.peg.368) | -
NEOPRONTt2r: Neoprontosil transport via proton symport | H+ [extracellular space] + Neoprontosil [extracellular space] <=> H+ [cytosol] + Neoprontosil [cytosol] | several | - | - | -
NH4tb: Transport of Ammonium ion | Ammonium [extracellular space] <=> Ammonium [cytosol] | several | 3.2.1.18 | - | -
NO3abc: nitrate transport via ABC system | ATP [cytosol] + H2O [cytosol] + Nitrate [extracellular space] => ADP [cytosol] + H+ [cytosol] + Nitrate [cytosol] + phosphate [cytosol] | several | - | - | -
NO3t2: nitrate transport in via proton symport | H+ [extracellular space] + Nitrate [extracellular space] => H+ [cytosol] + Nitrate [cytosol] | several | - | g.423.peg.3469 | -
O2t: O2 Transport (Diffusion) | O2 [extracellular space] <=> O2 [cytosol] | several | - | - | -
OCDCAt2: Octadecanoate transport via proton symport | H+ [extracellular space] + octadecanoate (n-C18:0) [extracellular space] => H+ [cytosol] + octadecanoate (n-C18:0) [cytosol] | several | - | - | -
OLSAt2r: Olsalazine transport via proton symport | H+ [extracellular space] + Olsalazine [extracellular space] <=> H+ [cytosol] + Olsalazine [cytosol] | several | - | - | -
OXAte: Oxalate secretion by diffusion | oxalate(2-) [cytosol] => oxalate(2-) [extracellular space] | several | - | - | -
PBt: Lead (Pb+2) ABC transporter | ATP [cytosol] + H2O [cytosol] + Lead [cytosol] => ADP [cytosol] + H+ [cytosol] + Lead [extracellular space] + phosphate [cytosol] | several | - | g.423.peg.2097 or g.423.peg.2193 | -
PIMEtr: pimelate transport via diffusion, reversible | Pimelate [extracellular space] <=> Pimelate [cytosol] | several | - | - | -
PIabc: phosphate transport via ABC system | ATP [cytosol] + H2O [cytosol] + phosphate [extracellular space] => ADP [cytosol] + H+ [cytosol] + 2 phosphate [cytosol] | several | 3.6.3.27 | (g.423.peg.1531 or g.423.peg.1393) and g.423.peg.1856 and g.423.peg.1843 and g.423.peg.1892 | -
PIt6bi: PIt6b irreversible | H+ [extracellular space] + phosphate [extracellular space] => H+ [cytosol] + phosphate [cytosol] | several | - | g.423.peg.48 | -
PIt7ir | 3 Sodium [extracellular space] + phosphate [extracellular space] => 3 Sodium [cytosol] + phosphate [cytosol] | several | - | g.423.peg.1407 | -
PNTOt4: Pantothenate sodium symporter | Sodium [extracellular space] + (R)-Pantothenate [extracellular space] => Sodium [cytosol] + (R)-Pantothenate [cytosol] | several | - | 224308.113.322.peg | -
PPIte: Diphosphate exporter | Diphosphate [cytosol] => Diphosphate [extracellular space] | several | - | g.423.peg.48 | -
PPPNt2r: 3-phenylpropionate transport via proton symport, reversible | H+ [extracellular space] + Phenylpropanoate [extracellular space] <=> H+ [cytosol] + Phenylpropanoate [cytosol] | several | - | g.423.peg.3483 | -
PRONTt2r: Prontosil transport via proton symport | H+ [extracellular space] + Prontosil [extracellular space] <=> H+ [cytosol] + Prontosil [cytosol] | several | - | - | -
PROt4: Na+/Proline-L Symporter | Sodium [extracellular space] + L-proline [extracellular space] => Sodium [cytosol] + L-proline [cytosol] | several | - | g.423.peg.3852 | -
PYDAMabc: Pyridoxamine transport via ECF transporter | ATP [cytosol] + H2O [cytosol] + Pyridoxamine [extracellular space] => ADP [cytosol] + H+ [cytosol] + phosphate [cytosol] + Pyridoxamine [cytosol] | several | - | - | -
PYDAMtr: Transport of Pyridoxamine via Diffusion | Pyridoxamine [extracellular space] <=> Pyridoxamine [cytosol] | several | - | - | -
PYDXNabc: Pyridoxine transport via ECF transporter | ATP [cytosol] + H2O [cytosol] + Pyridoxine [extracellular space] => ADP [cytosol] + H+ [cytosol] + phosphate [cytosol] + Pyridoxine [cytosol] | several | - | - | -
PYDXNtr: Transport of Pyridoxine via Diffusion | Pyridoxine [extracellular space] <=> Pyridoxine [cytosol] | several | - | - | -
PYDXabc: Pyridoxal transport via ECF transporter | ATP [cytosol] + H2O [cytosol] + Pyridoxal [extracellular space] => ADP [cytosol] + H+ [cytosol] + phosphate [cytosol] + Pyridoxal [cytosol] | several | - | - | -
PYDXtr: Transport of Pyridoxal | Pyridoxal [extracellular space] <=> Pyridoxal [cytosol] | several | - | - | -
RAFFabc: raffinose transport via ABC system (import) | ATP [cytosol] + H2O [cytosol] + Raffinose [extracellular space] => ADP [cytosol] + H+ [cytosol] + phosphate [cytosol] + Raffinose [cytosol] | several | - | - | -
RIBFLVt2r: riboflavin transport in via proton symport reversible | H+ [extracellular space] + Riboflavin [extracellular space] <=> H+ [cytosol] + Riboflavin [cytosol] | several | - | g.423.peg.1982 | -
SALCpts: salicin transport via PEP:Pyr PTS | Phosphoenolpyruvate [cytosol] + Salicin [extracellular space] => Pyruvate [cytosol] + Salicin 6-phosphate [cytosol] | several | - | g.423.peg.3124 and g.423.peg.3124 and g.423.peg.637 and g.423.peg.3124 and g.423.peg.853 | -
SANILAMIDEt2r: Sulfanilamide transport via proton symport | H+ [extracellular space] + Sulfanilamide [extracellular space] <=> H+ [cytosol] + Sulfanilamide [cytosol] | several | - | - | -
SBT_Lt: L-sorbitol transport via passive diffusion | L-Sorbitol (iMM904) [extracellular space] <=> L-Sorbitol (iMM904) [cytosol] | several | - | g.423.peg.3501 | -
SBTpts: D sorbitol transport via PEPPyr PTS | Phosphoenolpyruvate [cytosol] + D-glucitol [extracellular space] => Pyruvate [cytosol] + D-Sorbitol 6-phosphate [cytosol] | several | - | g.423.peg.853 and unknown genes and g.423.peg.637 and unknown gene | -
SBTt6: D sorbitol transport in via proton symport | H+ [extracellular space] + D-glucitol [extracellular space] <=> H+ [cytosol] + D-glucitol [cytosol] | several | - | g.423.peg.3501 | -
SERt2r: L-serine reversible transport via proton symport | H+ [extracellular space] + L-serine [extracellular space] <=> H+ [cytosol] + L-serine [cytosol] | several | - | g.423.peg.2625 or g.423.peg.2829 or g.423.peg.3980 | -
SO4t2: sulfate transport in via proton symport | H+ [extracellular space] + sulfate [extracellular space] <=> H+ [cytosol] + sulfate [cytosol] | several | - | g.423.peg.701 or (g.423.peg.732 or g.423.peg.2026) | -
SSZt2r: Sulfasalazine transport via proton symport | H+ [extracellular space] + Sulfasalazine [extracellular space] <=> H+ [cytosol] + Sulfasalazine [cytosol] | several | - | - | -
STYSabc: stachyose transport via ABC system (import) | ATP [cytosol] + H2O [cytosol] + Stachyose [extracellular space] => ADP [cytosol] + H+ [cytosol] + phosphate [cytosol] + Stachyose [cytosol] | several | - | - | -
SUCCt2r: succinate transport via proton symport | H+ [extracellular space] + Succinate [extracellular space] <=> H+ [cytosol] + Succinate [cytosol] | several | - | - | -
SUCpts: sucrose transport via PEP:Pyr PTS | Phosphoenolpyruvate [cytosol] + Sucrose [extracellular space] => Pyruvate [cytosol] + Sucrose 6-phosphate [cytosol] | several | 2.7.1.69 | g.423.peg.853 and g.423.peg.637 and (g.423.peg.3247 or g.423.peg.3568) and (g.423.peg.3247 or g.423.peg.3568) | -
SULFACabc: sulfoacetate transport via ABC system | ATP [cytosol] + H2O [cytosol] + sulfoacetate [extracellular space] => ADP [cytosol] + H+ [cytosol] + phosphate [cytosol] + sulfoacetate [cytosol] | several | - | g.423.peg.4155 and g.423.peg.4238 and g.423.peg.4194 | -
SULFPt2r: Sulfapyridine transport via proton symport | H+ [extracellular space] + Sulfapyridine [extracellular space] <=> H+ [cytosol] + Sulfapyridine [cytosol] | several | - | - | -
TABt2r: 1 2 4-Triaminobenzene transport via proton symport | H+ [extracellular space] + 1,2,4-Triaminobenzene [extracellular space] <=> H+ [cytosol] + 1,2,4-Triaminobenzene [cytosol] | several | - | - | -
TAURabc: taurine transport via ABC system | ATP [cytosol] + H2O [cytosol] + Taurine [extracellular space] => ADP [cytosol] + H+ [cytosol] + phosphate [cytosol] + Taurine [cytosol] | several | 3.6.3.36 | g.423.peg.4155 and g.423.peg.4194 and g.423.peg.4238 | -
THMDt2r: Thymidine Transport in via Proton Symport Reversible | H+ [extracellular space] + Thymidine [extracellular space] <=> H+ [cytosol] + Thymidine [cytosol] | several | - | g.423.peg.3636 or g.423.peg.3579 | -
THMabc: thiamine transport via ABC system | ATP [cytosol] + H2O [cytosol] + Thiamin [extracellular space] => ADP [cytosol] + H+ [cytosol] + phosphate [cytosol] + Thiamin [cytosol] | several | - | 224308.113.3150_24.peg | -
THMt3: Thiamine Transport in via Proton Antiport | H+ [cytosol] + Thiamin [extracellular space] <=> H+ [extracellular space] + Thiamin [cytosol] | several | - | g.423.peg.3354 | -
TREpts: trehalose transport via PEP:Pyr PTS | Phosphoenolpyruvate [cytosol] + Trehalose [extracellular space] => Pyruvate [cytosol] + alpha,alpha-Trehalose 6-phosphate [cytosol] | several | 2.7.1.69 | g.423.peg.4157 and g.423.peg.637 and g.423.peg.853 and g.423.peg.4157 | -
TRPt2r: L-tryptophan reversible transport via proton symport | H+ [extracellular space] + L-tryptophan [extracellular space] <=> H+ [cytosol] + L-tryptophan [cytosol] | several | - | 224308.113.1032_18.peg | -
URAt2: uracil transport in via proton symport | H+ [extracellular space] + uracil [extracellular space] => H+ [cytosol] + uracil [cytosol] | several | - | g.423.peg.3354 or g.423.peg.912 | -
URIt2r: Uridine Transport in via Proton Symport Reversible | H+ [extracellular space] + Uridine [extracellular space] <=> H+ [cytosol] + Uridine [cytosol] | several | - | g.423.peg.3579 or g.423.peg.3636 | -
VALt2: L valine transport in via proton symport | H+ [extracellular space] + L-valine [extracellular space] => H+ [cytosol] + L-valine [cytosol] | several | - | g.423.peg.2985 or g.423.peg.1197 | -
VALtec: L-Valine Transport via Diffusion (Extracellular to Cytosol) | L-valine [extracellular space] <=> L-valine [cytosol] | several | - | 224308.113.2755_30.peg | -
XANt2: xanthine transport in via proton symport | H+ [extracellular space] + Xanthine [extracellular space] => H+ [cytosol] + Xanthine [cytosol] | several | - | 224308.113.2280.peg or 224308.113.3903.peg | -
XYLabc: D-xylose transport via ABC system | ATP [cytosol] + H2O [cytosol] + aldehydo-D-xylose [extracellular space] => ADP [cytosol] + H+ [cytosol] + phosphate [cytosol] + aldehydo-D-xylose [cytosol] | several | - | - | -
XYLt: D-Xylose Reversible Transport | aldehydo-D-xylose [extracellular space] <=> aldehydo-D-xylose [cytosol] | several | - | g.423.peg.2031 or g.423.peg.80 | -
r1144: Major Facilitator (Mfs) Tcdb:2.A.18.6.3 | L-glutamate [extracellular space] + Sodium [extracellular space] => L-glutamate [cytosol] + Sodium [cytosol] | several | - | g.423.peg.462 | -
r2137: Major Facilitator(MFS) TCDB:2.A.1.14.6 | Chloride [extracellular space] <=> Chloride [cytosol] | several | - | - | -
ADOCBLabc: Adenosylcobalamin transport via ABC system | Adenosylcobalamin [extracellular space] + ATP [cytosol] + H2O [cytosol] => Adenosylcobalamin [cytosol] + ADP [cytosol] + H+ [cytosol] + phosphate [cytosol] | several | - | 224308.113.783_55.peg | -
CBLTDe: Release of B12 by SIMPle Diffusion | Adenosylcobalamin [cytosol] => Adenosylcobalamin [extracellular space] | several | - | - | -
CBL1abc: Cob(1)alamin transport via ABC system | ATP [cytosol] + Cob(I)alamin [extracellular space] + H2O [cytosol] => ADP [cytosol] + Cob(I)alamin [cytosol] + H+ [cytosol] + phosphate [cytosol] | several | 3.6.3.33 | g.423.peg.2833 and g.423.peg.2707 and g.423.peg.2991 and unknown gene | -
CBl1te: Cobalamin secretion | Cob(I)alamin [cytosol] => Cob(I)alamin [extracellular space] | several | - | - | -
Cuabc: Copper transport via ABC system | ATP [cytosol] + Cu2+ [extracellular space] + H2O [cytosol] => ADP [cytosol] + Cu2+ [cytosol] + H+ [cytosol] + phosphate [cytosol] | several | 3.6.3.4 | g.423.peg.2193 or g.423.peg.2097 | -
Cut1: Copper export via ATPase | ATP [cytosol] + Cu2+ [cytosol] + H2O [cytosol] => ADP [cytosol] + Cu2+ [extracellular space] + H+ [cytosol] + phosphate [cytosol] | several | 3.6.3, 3.6.3.4 | g.423.peg.2193 or g.423.peg.2097 | -
HISCAT1: Transport of L-Histidine by Y+ Transporter | L-histidine [cytosol] <=> L-histidine [extracellular space] | several | - | 224308.113.205_16.peg or 224308.113.3142_16.peg or 224308.113.4053_16.peg | -
HISt2: L histidine transport in via proton symport | H+ [extracellular space] + L-histidine [extracellular space] => H+ [cytosol] + L-histidine [cytosol] | several | - | - | -
MG2abc: magnesium transport via ABC system | ATP [cytosol] + H2O [cytosol] + magnesium [extracellular space] => ADP [cytosol] + H+ [cytosol] + magnesium [cytosol] + phosphate [cytosol] | several | 3.6.3.2 | - | -
MGt5: magnesium transport in/out via permease (no H+) | magnesium [cytosol] <=> magnesium [extracellular space] | several | - | g.423.peg.4265 | -
NO2t2r: nitrite transport in via proton symport, reversible | H+ [extracellular space] + Nitrite [extracellular space] <=> H+ [cytosol] + Nitrite [cytosol] | several | - | - | -
NO2t3: nitrite transport out via proton antiport | H+ [extracellular space] + Nitrite [cytosol] => H+ [cytosol] + Nitrite [extracellular space] | several | - | 224308.1.peg.334 | -
NO3t7: nitrate transport in via nitrite antiport | Nitrite [cytosol] + Nitrate [extracellular space] => Nitrite [extracellular space] + Nitrate [cytosol] | several | - | 224308.113.333_18.peg or 224308.113.3841_11.peg | -
PPAt2i: propionate transport in via proton symport irreversible | H+ [extracellular space] + Propionate [extracellular space] => H+ [cytosol] + Propionate [cytosol] | several | - | - | -
PPAt2r: Propionate transport via proton symport reversible | H+ [cytosol] + Propionate [cytosol] <=> H+ [extracellular space] + Propionate [extracellular space] | several | - | - | -
RIBABCte: D-ribose transport out via ABC system | ATP [cytosol] + H2O [cytosol] + D-ribose [cytosol] => ADP [cytosol] + H+ [cytosol] + phosphate [cytosol] + D-ribose [extracellular space] | several | - | g.423.peg.3148 and g.423.peg.3332 and g.423.peg.3022 and g.423.peg.3374 | -
RIBabc: D-ribose transport via ABC system | ATP [cytosol] + H2O [cytosol] + D-ribose [extracellular space] => ADP [cytosol] + H+ [cytosol] + phosphate [cytosol] + D-ribose [cytosol] | several | 3.6.3.17 | g.423.peg.3374 and g.423.peg.3332 and g.423.peg.3022 and g.423.peg.3148 | -